SRR9222461.asm1 (Gibbons-Lab/2021_microbiome_course_data): Phenylalanine, tyrosine and tryptophan biosynthesis
Organism: an organism or community that the file does not name
3 reactions and 3 genes.
The model file names no subsystems; reactions are grouped by the subsystem or pathway that their identifiers have in BiGG, VMH, KEGG or MetaCyc, so a group may be only a fragment of its pathway.

reaction | equation | compartment | EC | gene rule | PMID
ARNO | L-Arogenate + NAD+ → CO2 + H+ + NADH + L-Tyrosine | cytosol | - | k141_59_26 | -
L-Arogenate hydro-lyase | L-Arogenate → CO2 + H2O + L-Phenylalanine | cytosol | 4.2.1.51, 4.2.1.91 | k141_59_33 | -
Quinate dehydrogenase  NADP | NADP+ + Quinate ⇌ 3-Dehydroquinate + H+ + NADPH | cytosol | - | k141_59_30 | -

Genes: k141_59_26, k141_59_33, k141_59_30